One subsystem of iJR904 (opencobra/m_model_collection), a genome-scale metabolic model of Escherichia coli str. K-12 substr. MG1655: 124 reactions and 120 genes.
The model file names no subsystems; reactions are grouped by the subsystem or pathway that their identifiers have in BiGG, VMH, KEGG or MetaCyc, so a group may be only a fragment of its pathway.

- (S)-Propane-1,2-diol [extraorganism] ⇌ (S)-Propane-1,2-diol [cytosol]. S-Propane-1,2-diol facilitated transport, no gene assigned.
- H+ + L-Lactaldehyde + NADH ⇌ NAD+ + (S)-Propane-1,2-diol in the cytosol. lacaldehyde reductase (S-propane-1,2-diol forming) (EC 1.1.1.77), encoded by fucO [b2799].
- H+ + NADH + 2-Dehydro-D-gluconate → NAD+ + D-Gluconate in the cytosol. 2-dehydro-D-gluconate reductase (NADH), encoded by ghrB [b3553].
- 5-Dehydro-D-gluconate + NADPH + H+ ⇌ D-Gluconate + NADP+ in the cytosol. 5-dehydro-D-gluconate reductase (EC 1.1.1, 1.1.1.69), encoded by idnO [b4266].
- D-Gluconate + ATP → H+ + ADP + 6-Phospho-D-gluconate in the cytosol. gluconokinase (EC 2.7.1.12), encoded by idnK [b4268] or gntK [b3437].
- NADPH + H+ + 2-Dehydro-D-gluconate → D-Gluconate + NADP+ in the cytosol. 2-dehydro-D-gluconate reductase (NADPH) (EC 1.1.1.215), encoded by ghrB [b3553].
- O2 + H+ + NADH + 3-hydroxycinnamic acid → H2O + 2,3-dihydroxicinnamic acid + NAD+ in the cytosol. 3-hydroxycinnamate hydroxylase (EC 1.14.13.127), encoded by mhpA [b0347].
- 2,3-dihydroxicinnamic acid + O2 → 2-hydroxy-6-ketononatrienedioate in the cytosol. 2,3-dihydroxycinnamate 1,2-dioxygenase (EC 1.13.11.16), encoded by mhpB [b0348].
- H2O + 2-hydroxy-6-ketononatrienedioate → 2-Oxopent-4-enoate + 2 H+ + Fumarate in the cytosol. 2-hydroxy-6-ketononotrienedioate hydrolase (EC 3.7.1.14), encoded by mhpC [b0349].
- H2O + 2-Oxopent-4-enoate → 4-Hydroxy-2-oxopentanoate in the cytosol. 2-oxopent-4-enoate hydratase (EC 4.2.1.80), encoded by mhpD [b0350].
- 4-Hydroxy-2-oxopentanoate → Pyruvate + Acetaldehyde in the cytosol. 4-hydroxy-2-oxopentanoate aldolase (EC 4.1.2, 4.1.2.n4, 4.1.3.39), encoded by mhpE [b0352].
- H2O + NAD+ + Acetaldehyde → Acetate + 2 H+ + NADH in the cytosol. aldehyde dehydrogenase (acetaldehyde, NAD) (EC 1.2.1.3, 1.2.1.5), encoded by puuC [b1300].
- 2-Dehydro-3-deoxy-D-galactonate 6-phosphate ⇌ Pyruvate + Glyceraldehyde 3-phosphate in the cytosol. 2-dehydro-3-deoxy-6-phosphogalactonate aldolase (EC 4.1.2.21, 4.1.2.55), encoded by b3692.
- D-Tagatose 1,6-biphosphate ⇌ Dihydroxyacetone phosphate + Glyceraldehyde 3-phosphate in the cytosol. Tagatose-bisphosphate aldolase (EC 4.1.2.40), encoded by (kbaY [b3137] and kbaZ [b3132]) or (gatY [b2096] and gatZ [b2095]).
- L-Fuculose 1-phosphate ⇌ L-Lactaldehyde + Dihydroxyacetone phosphate in the cytosol. L-fuculose 1-phosphate aldolase (EC 4.1.2.17), encoded by fucA [b2800] or ygbL [b2738].
- Glycerol 3-phosphate + NADP+ ⇌ NADPH + H+ + Dihydroxyacetone phosphate in the cytosol. glycerol-3-phosphate dehydrogenase (NADP) (EC 1.1.1.94), encoded by gpsA [b3608].
- L-Rhamnulose 1-phosphate ⇌ L-Lactaldehyde + Dihydroxyacetone phosphate in the cytosol. Rhamnulose-1-phosphate aldolase (EC 4.1.2.19), encoded by rhaD [b3902].
- H2O + NAD+ + L-Lactaldehyde → L-Lactate + 2 H+ + NADH in the cytosol. lactaldehyde dehydrogenase (EC 1.2.1.22), encoded by adhE [b1241].
- methylisocitrate ⇌ Pyruvate + Succinate in the cytosol. methylisocitrate lyase (EC 4.1.3.30), encoded by prpB [b0331].
- Propanoyl-CoA + Succinate → Propionate (n-C3:0) + Succinyl-CoA in the cytosol. Propanoyl-CoA: succinate CoA-transferase (EC 2.8.3.1), encoded by scpC [b2920].
- Propionate (n-C3:0) + ATP + CoA → Propanoyl-CoA + Phosphate + ADP in the cytosol. acetate-CoA ligase (ADP-forming) (EC 6.2.1.13), encoded by prpE [b0335].
- Propanoyl-CoA + H2O + Oxaloacetate → H+ + 2-Methylcitrate + CoA in the cytosol. 2-methylcitrate synthase (EC 2.3.3.5), encoded by prpC [b0333].
- 2-Methylcitrate → cis-2-Methylaconitate + H2O in the cytosol. 2-methylcitrate dehydratase (EC 4.2.1.79), encoded by prpD [b0334].
- Propanoyl-CoA + Phosphate → Propanoyl phosphate + CoA in the cytosol. Phosphate acetyltransferase (EC 2.3.1.222, 2.3.1.8), encoded by pta [b2297].
- Propanoyl phosphate + ADP ⇌ Propionate (n-C3:0) + ATP in the cytosol. Propionate kinase (EC 2.7.2.15), encoded by tdcD [b3115].
- Succinyl-CoA → (R)-Methylmalonyl-CoA in the cytosol. Methylmalonyl-CoA mutase (EC 5.4.99.2), encoded by scpA [b2917].
- (R)-Methylmalonyl-CoA ⇌ (S)-Methylmalonyl-CoA in the cytosol. methylmalonyl-CoA epimerase (EC 5.1.99.1), no gene assigned.
- H+ + (S)-Methylmalonyl-CoA → Propanoyl-CoA + CO2 in the cytosol. Methylmalonyl-CoA decarboxylase (EC 4.1.1.41, 4.1.1.9), encoded by scpB [b2919].
- H+ + O2 + NADH + 3-(3-hydroxy-phenyl)propionate → H2O + 3-(2,3-Dihydroxyphenyl)propanoate + NAD+ in the cytosol. 3-(3-hydroxy-phenyl)propionate hydroxylase (EC 1.14.13.127), encoded by mhpA [b0347].
- 3-(2,3-Dihydroxyphenyl)propanoate + O2 → 2-Hydroxy-6-oxonona-2,4-diene-1,9-dioate in the cytosol. 2,3-dihydroxypheylpropionate 1,2-dioxygenase (EC 1.13.11.16), encoded by mhpB [b0348].
- H2O + 2-Hydroxy-6-oxonona-2,4-diene-1,9-dioate → 2-Oxopent-4-enoate + 2 H+ + Succinate in the cytosol. 2-hydroxy-6-ketonona-2,4-dienedioic acid hydrolase (EC 3.7.1.14), encoded by mhpC [b0349].
- D-Ribulose 5-phosphate ⇌ D-Arabinose 5-phosphate in the cytosol. arabinose-5-phosphate isomerase (EC 5.3.1.13), no gene assigned.
- H2O + Arbutin 6-phosphate → D-Glucose 6-phosphate + Hydroquinone in the cytosol. Arbutin 6-phosphate glucohydrolase (EC 3.2.1.86), encoded by bglA [b2901].
- D-Glucose 1-phosphate ⇌ D-Glucose 6-phosphate in the cytosol. phosphoglucomutase (EC 5.4.2.2, 5.4.2.5, 5.4.2.8), encoded by pgm [b0688] or yqaB [b2690].
- D-Glucose 6-phosphate + UDPglucose → UDP + H+ + alpha,alpha'-Trehalose 6-phosphate in the cytosol. alpha,alpha-trehalose-phosphate synthase (UDP-forming) (EC 2.4.1.15), encoded by otsA [b1896].
- H2O + alpha,alpha'-Trehalose 6-phosphate → D-Glucose 6-phosphate + D-Glucose in the cytosol. trehalose-6-phosphate hydrolase (EC 3.2.1.122, 3.2.1.93), encoded by treC [b4239].
- H2O + alpha,alpha'-Trehalose 6-phosphate → Phosphate + Trehalose in the cytosol. trehalose-phosphatase (EC 3.1.3.12), encoded by otsB [b1897].
- H2O + Trehalose → 2 D-Glucose in the cytosol. alpha,alpha-trehalase (EC 3.2.1.28), encoded by treF [b3519].
- Acetyl-CoA + Acetoacetate → Acetate + Acetoacetyl-CoA in the cytosol. acetyl-CoA:acetoacetyl-CoA transferase (EC 2.8.3.8, 2.8.3.9), encoded by atoA [b2222] and atoD [b2221].
- N-Acetylneuraminate → Pyruvate + N-Acetyl-D-mannosamine in the cytosol. N-Acetylneuraminate lyase (EC 4.1.3.3), encoded by nanA [b3225].
- N-Acetyl-D-mannosamine + ATP → H+ + ADP + N-Acetyl-D-mannosamine 6-phosphate in the cytosol. N-acetyl-D-mannosamine kinase (EC 2.7.1.60), encoded by nanK [b3222].
- H2O + N-Acetyl-D-glucosamine 6-phosphate → Acetate + D-Glucosamine 6-phosphate in the cytosol. N-acetylglucosamine-6-phosphate deacetylase (EC 3.5.1.25), encoded by nagA [b0677].
- H2O + D-Glucosamine 6-phosphate → D-Fructose 6-phosphate + Ammonium in the cytosol. glucosamine-6-phosphate deaminase (EC 3.5.99.6), encoded by nagB [b0678].
- D-Mannitol 1-phosphate + NAD+ ⇌ H+ + D-Fructose 6-phosphate + NADH in the cytosol. mannitol-1-phosphate 5-dehydrogenase (EC 1.1.1.17), encoded by mtlD [b3600].
- D-Mannose 6-phosphate ⇌ D-Fructose 6-phosphate in the cytosol. mannose-6-phosphate isomerase (EC 5.3.1.8), encoded by manA [b1613].
- D-Sorbitol 6-phosphate + NAD+ ⇌ H+ + D-Fructose 6-phosphate + NADH in the cytosol. sorbitol-6-phosphate dehydrogenase (EC 1.1.1.140), encoded by srlD [b2705].
- H+ + NADH + D-Glyceraldehyde ⇌ Glycerol + NAD+ in the cytosol. alcohol dehydrogenase (glycerol) (EC 1.1.1.21, 1.1.1.72), encoded by frmA [b0356].
- Glycerol + NAD+ → H+ + Dihydroxyacetone + NADH in the cytosol. Glycerol dehydrogenase (EC 1.1.1.6), encoded by gldA [b3945].
- Phosphoenolpyruvate + Dihydroxyacetone → Pyruvate + Dihydroxyacetone phosphate in the cytosol. Dihydroxyacetone phosphotransferase (EC 2.7.1.121), encoded by ptsH [b2415] and dhaK [b1200] and dhaL [b1199] and ptsI [b2416] and dhaM [b1198].
- Glycerol + ATP → Glycerol 3-phosphate + H+ + ADP in the cytosol. glycerol kinase (EC 2.7.1.30), encoded by glpK [b3926].
- D-Altronate → H2O + 2-Dehydro-3-deoxy-D-gluconate in the cytosol. altronate hydrolase (EC 4.2.1.7), encoded by uxaA [b3091].
- 2-Dehydro-3-deoxy-D-gluconate + ATP → H+ + ADP + 2-Dehydro-3-deoxy-D-gluconate 6-phosphate in the cytosol. 2-dehydro-3-deoxygluconokinase (EC 2.7.1.178, 2.7.1.45), encoded by kdgK [b3526].
- L-Arabinose ⇌ L-Ribulose in the cytosol. L-arabinose isomerase (EC 5.3.1.4, 5.3.1.5), encoded by araA [b0062].
- ATP + L-Ribulose → L-Ribulose 5-phosphate + H+ + ADP in the cytosol. L-ribulokinase (L-ribulose) (EC 2.7.1.16), encoded by araB [b0063].
- L-Ribulose 5-phosphate ⇌ D-Xylulose 5-phosphate in the cytosol. L-ribulose-phosphate 4-epimerase (EC 5.1.3.4), encoded by araD [b0061] or sgbE [b3583] or ulaF [b4198].
- Acetyl-CoA + Butyrate (n-C4:0) → Acetate + Butanoyl-CoA in the cytosol. Acetyl-CoA:butyrate-CoA transferase (EC 2.8.3.8), encoded by atoA [b2222] and atoD [b2221].
- H2O + NAD+ + FAD + Butanoyl-CoA → H+ + FADH2 + NADH + Acetoacetyl-CoA in the cytosol. fatty acid oxidation (Butanoyl-CoA ), encoded by fadE [b0221] and fadB [b3846].
- O2 + H+ + NADH + trans-Cinnamate → cis-3-(3-carboxyethenyl)-3,5-cyclohexadiene-1,2-diol + NAD+ in the cytosol. Cinnamate dioxygenase (EC 1.14.12.19), encoded by hcaD [b2542] and hcaF [b2539] and hcaE [b2538] and hcaC [b2540].
- cis-3-(3-carboxyethenyl)-3,5-cyclohexadiene-1,2-diol + NAD+ → 2,3-dihydroxicinnamic acid + H+ + NADH in the cytosol. 2,3-dihydroxycinnamate dehydrogenase (EC 1.3.1.87), encoded by hcaB [b2541].
- NADPH + H+ + 2,5-diketo-D-gluconate → NADP+ + 2-Dehydro-L-gulonate in the cytosol. 2,5-diketo-D-gluconate reductase, encoded by dkgB [b0207] or dkgA [b3012].
- H+ + NADH + 2-Dehydro-L-gulonate → NAD+ + L-Idonate in the cytosol. 2-dehydro-L-gulonate reductase (NADH), encoded by ghrB [b3553].
- 5-Dehydro-D-gluconate + H+ + NADH ⇌ NAD+ + L-Idonate in the cytosol. L-idonate 5-dehydrogenase (EC 1.1.1.264, 1.1.1.366), encoded by idnD [b4267].
- NADPH + H+ + 2-Dehydro-L-gulonate → NADP+ + L-Idonate in the cytosol. 2-dehydro-L-gulonate reductase (NADPH), encoded by ghrB [b3553].
- H+ + 2,5-diketo-D-gluconate + NADH → 5-Dehydro-D-gluconate + NAD+ in the cytosol. 2,5-diketo-D-gluconate reductase (NADH), encoded by ghrB [b3553].
- 5-Dehydro-D-gluconate + NADPH + H+ → NADP+ + L-Idonate in the cytosol. L-indonate 5-dehydrogenase (NADP) (EC 1.1.1.264), encoded by idnD [b4267].
- NADPH + H+ + 2,5-diketo-D-gluconate → 5-Dehydro-D-gluconate + NADP+ in the cytosol. 2,5-diketo-D-gluconate reductase (NADPH) (EC 1.1.1, 1.1.1.215), encoded by ghrB [b3553].
- 2,3-Dioxo-L-gulonate + H+ + NADH → NAD+ + 3-Dehydro-L-gulonate in the cytosol. 2,3 dioxo-L-gulonate reductase (EC 1.1.1.130), encoded by yiaK [b3575].
- L-Fucose ⇌ L-fuculose in the cytosol. L-fucose isomerase (EC 5.3.1.3), encoded by fucI [b2802].
- L-fuculose + ATP → L-Fuculose 1-phosphate + H+ + ADP in the cytosol. L-fuculokinase (EC 2.7.1.51), encoded by fucK [b2803].
- H2O + Sucrose 6-phosphate → D-Glucose 6-phosphate + D-Fructose in the cytosol. beta-fructofuranosidase (EC 3.2.1.26), no gene assigned.
- D-Fructose 1-phosphate + ATP → H+ + ADP + D-Fructose 1,6-bisphosphate in the cytosol. fructose-1-phosphate kinase (EC 2.7.1.56), encoded by fruK [b2168].
- D-Galactarate → H2O + 5-Dehydro-4-deoxy-D-glucarate in the cytosol. galactarate dehydratase (EC 4.2.1.42), encoded by garD [b3128].
- 5-Dehydro-4-deoxy-D-glucarate → Pyruvate + 2-Hydroxy-3-oxopropanoate in the cytosol. 5-dehydro-4-deoxyglucarate aldolase (EC 4.1.2.20), encoded by garL [b3126].
- Hydroxypyruvate ⇌ 2-Hydroxy-3-oxopropanoate in the cytosol. hydroxypyruvate isomerase (EC 5.3.1.22), encoded by hyi [b0508].
- D-Galactonate → H2O + 2-Dehydro-3-deoxy-D-galactonate in the cytosol. galactonate dehydratase (EC 4.2.1.140, 4.2.1.6), encoded by b3692.
- 2-Dehydro-3-deoxy-D-galactonate + ATP → H+ + ADP + 2-Dehydro-3-deoxy-D-galactonate 6-phosphate in the cytosol. 2-dehydro-3-deoxygalactonokinase (EC 2.7.1.178, 2.7.1.58), encoded by dgoK [b3693].
- H2O + Melibiose → D-Galactose + D-Glucose in the cytosol. a-galactosidase (melibiose) (EC 3.2.1.22), encoded by melA [b4119].
- D-Galactose + ATP ⇌ alpha-D-Galactose 1-phosphate + H+ + ADP in the cytosol. galactokinase (EC 2.7.1.6), encoded by galK [b0757] or wcaK [b2045].
- alpha-D-Galactose 1-phosphate + UDPglucose ⇌ UDPgalactose + D-Glucose 1-phosphate in the cytosol. UDPglucose--hexose-1-phosphate uridylyltransferase (EC 2.7.7.12), encoded by galT [b0758].
- Phosphate + Maltopentaose ⇌ D-Glucose 1-phosphate + Maltotetraose in the cytosol. Maltodextrin phosphorylase (maltopentaose) (EC 2.4.1.1), encoded by malP [b3417].
- Phosphate + Maltohexaose ⇌ Maltopentaose + D-Glucose 1-phosphate in the cytosol. Maltodextrin phosphorylase (maltohexaose) (EC 2.4.1.1), encoded by malP [b3417].
- Phosphate + Maltoheptaose ⇌ D-Glucose 1-phosphate + Maltohexaose in the cytosol. Maltodextrin phosphorylase (maltoheptaose) (EC 2.4.1.1), encoded by malP [b3417].
- Maltose + Maltohexaose → Maltoheptaose + D-Glucose in the cytosol. Amylomaltase (maltohexaose) (EC 2.4.1.25), encoded by malQ [b3416].
- H2O + Maltoheptaose → D-Glucose + Maltohexaose in the cytosol. Maltodextrin glucosidase (maltoheptaose) (EC 3.2.1.20), encoded by malZ [b0403].
- H2O + Maltohexaose → Maltopentaose + D-Glucose in the cytosol. Maltodextrin glucosidase (maltohexaose) (EC 3.2.1.20), encoded by malZ [b0403].
- Maltopentaose + Maltose → Maltohexaose + D-Glucose in the cytosol. Amylomaltase (maltopentaose) (EC 2.4.1.25), encoded by malQ [b3416].
- H2O + Maltopentaose → Maltotetraose + D-Glucose in the cytosol. Maltodextrin glucosidase (maltopentaose) (EC 3.2.1.20, 3.2.1.74), encoded by malZ [b0403].
- Maltose + Maltotetraose → Maltopentaose + D-Glucose in the cytosol. Amylomaltase (maltotetraose) (EC 2.4.1.25), encoded by malQ [b3416].
- H2O + Maltotetraose → Maltotriose + D-Glucose in the cytosol. Maltodextrin glucosidase (maltotetraose), encoded by malZ [b0403].
- Maltose + Maltotriose → Maltotetraose + D-Glucose in the cytosol. Amylomaltase (maltotriose) (EC 2.4.1.25), encoded by malQ [b3416].
- H2O + Maltotriose → Maltose + D-Glucose in the cytosol. Maltodextrin glucosidase (maltotriose) (EC 3.2.1.20), encoded by malZ [b0403].
- UDPglucose ⇌ UDPgalactose in the cytosol. UDPglucose 4-epimerase (EC 5.1.3.2), encoded by galE [b0759].
- D-Glucarate → H2O + 5-Dehydro-4-deoxy-D-glucarate in the cytosol. glucarate dehydratase (EC 4.2.1.40), encoded by gudD [b2787] or gudX [b2788].
- NAD+ + Galactitol 1-phosphate ⇌ D-Tagatose 6-phosphate + H+ + NADH in the cytosol. Galactitol-1-phosphate dehydrogenase (EC 1.1.1.251, 1.1.1.), encoded by gatD [b2091].
- D-Tagatose 6-phosphate + ATP → D-Tagatose 1,6-biphosphate + H+ + ADP in the cytosol. Phosphofructokinase (EC 2.7.1.11, 2.7.1.144, 2.7.1.56), encoded by fruK [b2168] or pfkB [b1723] or (kbaY [b3137] and kbaZ [b3132]).
- D-Glucuronate ⇌ D-Fructuronate in the cytosol. glucuronate isomerase (D-glucuronate) (EC 5.3.1.12), encoded by uxaC [b3092].
- D-Mannonate + NAD+ ⇌ H+ + D-Fructuronate + NADH in the cytosol. Mannonate oxidoreductase (EC 1.1.1.57), encoded by uxuB [b4323].
- D-Galacturonate ⇌ D-Tagaturonate in the cytosol. glucuronate isomerase (D-galacturonate) (EC 5.3.1.12), encoded by uxaC [b3092].
- D-Altronate + NAD+ ⇌ D-Tagaturonate + H+ + NADH in the cytosol. tagaturonate reductase (EC 1.1.1.58), encoded by uxaB [b1521].
- H+ + NADH + Hydroxypyruvate → NAD+ + (R)-Glycerate in the cytosol. Hydroxypyruvate reductase (NADH) (EC 1.1.1.26, 1.1.1.29, 1.1.1.81), encoded by ghrA [b1033] or ghrB [b3553].
- NADPH + H+ + Hydroxypyruvate → NADP+ + (R)-Glycerate in the cytosol. Hydroxypyruvate reductase (NADPH) (EC 1.1.1, 1.1.1.79, 1.1.1.81), encoded by ghrA [b1033] or ghrB [b3553].
- H+ + 3-keto-L-gulonate-6-phosphate → CO2 + L-Xylulose 5-phosphate in the cytosol. 3-keto-L-gulonate 6-phosphate decarboxylase (EC 4.1.1.85), encoded by ulaD [b4196] or sgbH [b3581].
- L-Xylulose 5-phosphate → L-Ribulose 5-phosphate in the cytosol. L-xylulose 5-phosphate 3-epimerase (EC 5.-.-.-, 5.1.3.22), encoded by ulaE [b4197].
- H2O + Lactose → D-Galactose + D-Glucose in the cytosol. b-galactosidase (EC 3.2.1.108, 3.2.1.23), encoded by lacZ [b0344] or bglX [b2132].
- D-Mannonate → H2O + 2-Dehydro-3-deoxy-D-gluconate in the cytosol. D-mannonate hydrolyase (EC 4.2.1.8), encoded by uxuA [b4322].
- 2-Oxobutanoate + CoA → Propanoyl-CoA + Formate in the cytosol. 2-Oxobutanoate formate lyase (EC 2.3.1, 2.3.1.54), encoded by tdcE [b3114] or (pflA [b0902] and pflB [b0903]).
- Phenylacetic acid + ATP + CoA → Diphosphate + Phenylacetyl-CoA + AMP in the cytosol. phenylacetate-CoA ligase (EC 6.2.1.30), encoded by paaK [b1398].
- H2O + 2-Phosphoglycolate → Phosphate + Glycolate in the cytosol. Phosphoglycolate phosphatase (EC 3.1.3.18), encoded by gph [b3385].
- Glycolate + Ubiquinone-8 → Glyoxylate + Ubiquinol-8 in the cytosol. Glycolate oxidase, encoded by glcD [b2979] and b2978.
- Glycolate + Menaquinone 8 → Menaquinol 8 + Glyoxylate in the cytosol. Glycolate oxidase, encoded by glcD [b2979] and b2978.
- Glycolate + 2-Demethylmenaquinone 8 → 2-Demethylmenaquinol 8 + Glyoxylate in the cytosol. Glycolate oxidase, encoded by glcD [b2979] and b2978.
- D-Mannose 1-phosphate ⇌ D-Mannose 6-phosphate in the cytosol. phosphomannomutase (EC 5.4.2.8), encoded by cpsG [b2048].
- alpha-D-Ribose 1-phosphate ⇌ alpha-D-Ribose 5-phosphate in the cytosol. phosphopentomutase (EC 5.4.2, 5.4.2.2, 5.4.2.7), encoded by deoB [b4383] or yhfW [b3380].
- 2-Deoxy-D-ribose 1-phosphate ⇌ 2-Deoxy-D-ribose 5-phosphate in the cytosol. phosphopentomutase 2 (deoxyribose) (EC 5.4.2.7), encoded by deoB [b4383].
- 2-Deoxy-D-ribose 5-phosphate → Acetaldehyde + Glyceraldehyde 3-phosphate in the cytosol. deoxyribose-phosphate aldolase (EC 4.1.2.4), encoded by deoC [b4381].
- H+ + O2 + Phenylpropanoate + NADH → cis-3-(3-carboxyethyl)-3,5-cyclohexadiene-1,2-diol + NAD+ in the cytosol. Phenylpropanoate Dioxygenase (EC 1.14.12.19), encoded by hcaD [b2542] and hcaF [b2539] and hcaE [b2538] and hcaC [b2540].
- cis-3-(3-carboxyethyl)-3,5-cyclohexadiene-1,2-diol + NAD+ → 3-(2,3-Dihydroxyphenyl)propanoate + H+ + NADH in the cytosol. 2,3-dihydroxyphenylpropionate dehydrogenase (EC 1.3.1.87), encoded by hcaB [b2541].
- D-Ribose + ATP → alpha-D-Ribose 5-phosphate + H+ + ADP in the cytosol. ribokinase (EC 2.7.1.15), encoded by rbsK [b3752].
- L-Rhamnose ⇌ L-Rhamnulose in the cytosol. L-rhamnose isomerase (EC 5.3.1.14), encoded by rhaA [b3903].
- L-Rhamnulose + ATP → L-Rhamnulose 1-phosphate + H+ + ADP in the cytosol. rhamnulokinase (EC 2.7.1.5), encoded by rhaB [b3904].
- L-tartrate → H2O + Oxaloacetate in the cytosol. L(+)-tartrate dehydratase (EC 4.2.1.32), encoded by ttdB [b3062] and ttdA [b3061].
- 2-Oxoglutarate + O2 + Taurine → Sulfite + CO2 + H+ + Succinate + Aminoacetaldehyde in the cytosol. Taurine dioxygenase (EC 1.14.11.17), encoded by tauD [b0368].
- D-Xylose ⇌ D-Xylulose in the cytosol. xylose isomerase (EC 5.3.1.5), encoded by xylA [b3565].
- ATP + D-Xylulose → D-Xylulose 5-phosphate + H+ + ADP in the cytosol. xylulokinase (EC 2.7.1.17), encoded by xylB [b3564].

Subsystem: Alternate Carbon Metabolism